A KEGG organism pathway
Organism: Escherichia coli BL21-Gold(DE3)pLysS AG (Prokaryotes > Bacteria > Enterobacteria > Escherichia)
Genes are placed on KEGG's reference pathway by orthology. The organism may not use every step.

## Reactions
* L-Tyrosine => L-Tyrosyl-tRNA(Tyr). ATP + L-Tyrosine + tRNA(Tyr) <=> AMP + Diphosphate + L-Tyrosyl-tRNA(Tyr) (R02918, EC 6.1.1.1). Catalysed by tyrosyl-tRNA synthetase: ECBD_2006.
* L-Alanine => L-Alanyl-tRNA. ATP + L-Alanine + tRNA(Ala) <=> AMP + Diphosphate + L-Alanyl-tRNA (R03038, EC 6.1.1.7). Catalysed by alanyl-tRNA synthetase: ECBD_1028.
* L-Arginine => L-Arginyl-tRNA(Arg). ATP + L-Arginine + tRNA(Arg) <=> AMP + Diphosphate + L-Arginyl-tRNA(Arg) (R03646, EC 6.1.1.19). Catalysed by arginyl-tRNA synthetase: ECBD_1762.
* L-Asparagine => L-Asparaginyl-tRNA(Asn). ATP + L-Asparagine + tRNA(Asn) <=> AMP + Diphosphate + L-Asparaginyl-tRNA(Asn) (R03648, EC 6.1.1.22). Catalysed by asparaginyl-tRNA synthetase: ECBD_2665.
* L-Cysteine => L-Cysteinyl-tRNA(Cys). ATP + L-Cysteine + tRNA(Cys) <=> AMP + Diphosphate + L-Cysteinyl-tRNA(Cys) (R03650, EC 6.1.1.16). Catalysed by cysteinyl-tRNA synthetase: ECBD_3132.
* L-Glutamine => Glutaminyl-tRNA. ATP + L-Glutamine + tRNA(Gln) <=> AMP + Diphosphate + Glutaminyl-tRNA (R03652, EC 6.1.1.18). Catalysed by glutaminyl-tRNA synthetase: ECBD_2981.
* Glycine => Glycyl-tRNA(Gly). ATP + Glycine + tRNA(Gly) <=> AMP + Diphosphate + Glycyl-tRNA(Gly) (R03654, EC 6.1.1.14). Catalysed by glycyl-tRNA synthetase alpha chain: ECBD_0175; glycyl-tRNA synthetase beta chain: ECBD_0176.
* L-Histidine => L-Histidyl-tRNA(His). ATP + L-Histidine + tRNA(His) <=> AMP + Diphosphate + L-Histidyl-tRNA(His) (R03655, EC 6.1.1.21). Catalysed by histidyl-tRNA synthetase: ECBD_1172.
* L-Isoleucine => L-Isoleucyl-tRNA(Ile). ATP + L-Isoleucine + tRNA(Ile) <=> AMP + Diphosphate + L-Isoleucyl-tRNA(Ile) (R03656, EC 6.1.1.5). Catalysed by isoleucyl-tRNA synthetase: ECBD_3590.
* L-Leucine => L-Leucyl-tRNA. ATP + L-Leucine + tRNA(Leu) <=> AMP + Diphosphate + L-Leucyl-tRNA (R03657, EC 6.1.1.4). Catalysed by leucyl-tRNA synthetase: ECBD_3009.
* L-Lysine => L-Lysyl-tRNA. ATP + L-Lysine + tRNA(Lys) <=> AMP + Diphosphate + L-Lysyl-tRNA (R03658, EC 6.1.1.6). Catalysed by lysyl-tRNA synthetase, class II: ECBD_0847, ECBD_3901.
* L-Methionine => L-Methionyl-tRNA. ATP + L-Methionine + tRNA(Met) <=> AMP + Diphosphate + L-Methionyl-tRNA (R03659, EC 6.1.1.10). Catalysed by methionyl-tRNA synthetase: ECBD_1544.
* L-Methionyl-tRNA + 10-Formyltetrahydrofolate <=> Tetrahydrofolate + N-Formylmethionyl-tRNA (R03940, EC 2.1.2.9). Catalysed by methionyl-tRNA formyltransferase: ECBD_0464.
* L-Phenylalanine => L-Phenylalanyl-tRNA(Phe). ATP + L-Phenylalanine + tRNA(Phe) <=> AMP + Diphosphate + L-Phenylalanyl-tRNA(Phe) (R03660, EC 6.1.1.20). Catalysed by phenylalanyl-tRNA synthetase alpha chain: ECBD_1931; phenylalanyl-tRNA synthetase beta chain: ECBD_1932.
* L-Proline => L-Prolyl-tRNA(Pro). ATP + L-Proline + tRNA(Pro) <=> AMP + Diphosphate + L-Prolyl-tRNA(Pro) (R03661, EC 6.1.1.15). Catalysed by prolyl-tRNA synthetase: ECBD_3424.
* L-Serine => L-Seryl-tRNA(Ser). ATP + L-Serine + tRNA(Ser) <=> AMP + Diphosphate + L-Seryl-tRNA(Ser) (R03662, EC 6.1.1.11). Catalysed by seryl-tRNA synthetase: ECBD_2702.
* L-Threonine => L-Threonyl-tRNA(Thr). ATP + L-Threonine + tRNA(Thr) <=> AMP + Diphosphate + L-Threonyl-tRNA(Thr) (R03663, EC 6.1.1.3). Catalysed by threonyl-tRNA synthetase: ECBD_1926.
* L-Tryptophan => L-Tryptophanyl-tRNA(Trp). ATP + L-Tryptophan + tRNA(Trp) <=> AMP + Diphosphate + L-Tryptophanyl-tRNA(Trp) (R03664, EC 6.1.1.2). Catalysed by tryptophanyl-tRNA synthetase: ECBD_0363.
* L-Valine => L-Valyl-tRNA(Val). ATP + L-Valine + tRNA(Val) <=> AMP + Diphosphate + L-Valyl-tRNA(Val) (R03665, EC 6.1.1.9). Catalysed by valyl-tRNA synthetase: ECBD_3778.
* L-Aspartate => L-Aspartyl-tRNA(Asp). tRNA(Asp) + L-Aspartate + ATP <=> L-Aspartyl-tRNA(Asp) + Diphosphate + AMP (R05577, EC 6.1.1.12). Catalysed by aspartyl-tRNA synthetase: ECBD_1772.
* L-Glutamate => L-Glutamyl-tRNA(Glu). tRNA(Glu) + L-Glutamate + ATP <=> L-Glutamyl-tRNA(Glu) + Diphosphate + AMP (R05578, EC 6.1.1.17). Catalysed by glutamyl-tRNA synthetase: ECBD_1276.
* L-Serine => L-Seryl-tRNA(Sec). ATP + L-Serine + tRNA(Sec) <=> AMP + Diphosphate + L-Seryl-tRNA(Sec) (R08218, EC 6.1.1.11). Catalysed by seryl-tRNA synthetase: ECBD_2702.
* L-Seryl-tRNA(Sec) => L-Selenocysteinyl-tRNA(Sec). L-Seryl-tRNA(Sec) + Selenophosphoric acid <=> L-Selenocysteinyl-tRNA(Sec) + Orthophosphate (R08219, EC 2.9.1.1). Catalysed by L-seryl-tRNA(Ser) seleniumtransferase: ECBD_0139.

## Other genes on the map
* ECBD_R0005: tRNA-Ala [K14218]
* ECBD_R0034: tRNA-Ala [K14218]
* ECBD_R0035: tRNA-Ala [K14218]
* ECBD_R0075: tRNA-Ala [K14218]
* ECBD_R0100: tRNA-Ala [K14218]
* ECBD_R0021: tRNA-Arg [K14219]
* ECBD_R0022: tRNA-Arg [K14219]
* ECBD_R0023: tRNA-Arg [K14219]
* ECBD_R0024: tRNA-Arg [K14219]
* ECBD_R0036: tRNA-Arg [K14219]
* ECBD_R0067: tRNA-Arg [K14219]
* ECBD_R0106: tRNA-Arg [K14219]
* ECBD_R0038: tRNA-Asn [K14220]
* ECBD_R0039: tRNA-Asn [K14220]
* ECBD_R0040: tRNA-Asn [K14220]
* ECBD_R0041: tRNA-Asn [K14220]
* ECBD_R0071: tRNA-Asp [K14221]
* ECBD_R0072: tRNA-Asp [K14221]
* ECBD_R0108: tRNA-Asp [K14221]
* ECBD_R0044: tRNA-Cys [K14222]
* ECBD_R0062: tRNA-Gln [K14223]
* ECBD_R0063: tRNA-Gln [K14223]
* ECBD_R0065: tRNA-Gln [K14223]
* ECBD_R0066: tRNA-Gln [K14223]
* ECBD_R0027: tRNA-Glu [K14224]
* ECBD_R0088: tRNA-Glu [K14224]
* ECBD_R0096: tRNA-Glu [K14224]
* ECBD_R0111: tRNA-Glu [K14224]
* ECBD_R0016: tRNA-Gly [K14225]
* ECBD_R0043: tRNA-Gly [K14225]
* ECBD_R0082: tRNA-Gly [K14225]
* ECBD_R0083: tRNA-Gly [K14225]
* ECBD_R0084: tRNA-Gly [K14225]
* ECBD_R0091: tRNA-Gly [K14225]
* ECBD_R0105: tRNA-His [K14226]
* ECBD_R0004: tRNA-Ile [K14227]
* ECBD_R0076: tRNA-Ile [K14227]
* ECBD_R0101: tRNA-Ile [K14227]
* ECBD_R0010: tRNA-Leu [K14228]
* ECBD_R0045: tRNA-Leu [K14228]
* ECBD_R0061: tRNA-Leu [K14228]
* ECBD_R0078: tRNA-Leu [K14228]
* ECBD_R0079: tRNA-Leu [K14228]
* ECBD_R0080: tRNA-Leu [K14228]
* ECBD_R0081: tRNA-Leu [K14228]
* ECBD_R0104: tRNA-Leu [K14228]
* ECBD_R0030: tRNA-Lys [K14229]
* ECBD_R0053: tRNA-Lys [K14229]
* ECBD_R0054: tRNA-Lys [K14229]
* ECBD_R0055: tRNA-Lys [K14229]
* ECBD_R0057: tRNA-Lys [K14229]
* ECBD_R0059: tRNA-Lys [K14229]
* ECBD_R0011: tRNA-Met [K14230]
* ECBD_R0013: tRNA-Met [K14230]
* ECBD_R0017: tRNA-Met [K14230]
* ECBD_R0018: tRNA-Met [K14230]
* ECBD_R0019: tRNA-Met [K14230]
* ECBD_R0060: tRNA-Met [K14230]
* ECBD_R0064: tRNA-Met [K14230]
* ECBD_R0014: tRNA-Phe [K14231]
* ECBD_R0085: tRNA-Phe [K14231]
* ECBD_R0002: tRNA-Pro [K14232]
* ECBD_R0037: tRNA-Pro [K14232]
* ECBD_R0103: tRNA-Pro [K14232]
* ECBD_R0020: tRNA-Ser [K14233]
* ECBD_R0042: tRNA-Ser [K14233]
* ECBD_R0050: tRNA-Ser [K14233]
* ECBD_R0051: tRNA-Ser [K14233]
* ECBD_R0052: tRNA-Ser [K14233]
* ECBD_R0008: tRNA-Thr [K14234]
* ECBD_R0070: tRNA-Thr [K14234]
* ECBD_R0090: tRNA-Thr [K14234]
* ECBD_R0093: tRNA-Thr [K14234]
* ECBD_R0107: tRNA-Trp [K14235]
* ECBD_R0048: tRNA-Tyr [K14236]
* ECBD_R0049: tRNA-Tyr [K14236]
* ECBD_R0092: tRNA-Tyr [K14236]
* ECBD_R0031: tRNA-Val [K14237]
* ECBD_R0032: tRNA-Val [K14237]
* ECBD_R0033: tRNA-Val [K14237]
* ECBD_R0046: tRNA-Val [K14237]
* ECBD_R0047: tRNA-Val [K14237]
* ECBD_R0056: tRNA-Val [K14237]
* ECBD_R0058: tRNA-Val [K14237]
* ECBD_R0001: tRNA-Sec [K14238]

## Compounds on the reference map, across all species
L-Glutamate; Glycine; L-Alanine; L-Lysine; L-Aspartate; L-Arginine; L-Glutamine; L-Serine; L-Methionine; L-Tryptophan; L-Phenylalanine; L-Tyrosine; L-Cysteine; Tetrahydrofolate; L-Leucine; L-Histidine; L-Proline; L-Asparagine; L-Valine; L-Threonine; 10-Formyltetrahydrofolate; L-Isoleucine; L-Alanyl-tRNA; O-Phospho-L-serine; L-Lysyl-tRNA; L-Leucyl-tRNA; L-Arginyl-tRNA(Arg); Glutaminyl-tRNA; Glycyl-tRNA(Gly); L-Methionyl-tRNA; L-Seryl-tRNA(Ser); L-Valyl-tRNA(Val); L-Prolyl-tRNA(Pro); L-Tyrosyl-tRNA(Tyr); L-Aspartyl-tRNA(Asp); L-Glutamyl-tRNA(Glu); L-Histidyl-tRNA(His); L-Threonyl-tRNA(Thr); L-Cysteinyl-tRNA(Cys); L-Isoleucyl-tRNA(Ile); N-Formylmethionyl-tRNA; L-Asparaginyl-tRNA(Asn); L-Phenylalanyl-tRNA(Phe); L-Tryptophanyl-tRNA(Trp); L-Glutamyl-tRNA(Gln); L-Aspartyl-tRNA(Asn); L-Seryl-tRNA(Sec); L-Selenocysteinyl-tRNA(Sec); L-Pyrrolysine; O-Phosphoseryl-tRNA(Sec); O-Phosphoseryl-tRNA(Cys); L-Pyrrolysyl-tRNA(Pyl)

This pathway is Aminoacyl-tRNA biosynthesis - Escherichia coli BL21-Gold(DE3)pLysS AG.
KEGG pathway ebd00970
Class: Genetic Information Processing > Translation

## Related pathways
* Alanine, aspartate and glutamate metabolism; Glycine, serine and threonine metabolism; Cysteine and methionine metabolism; Valine, leucine and isoleucine biosynthesis; Lysine biosynthesis; Arginine and proline metabolism; Histidine metabolism; Tryptophan metabolism; Phenylalanine, tyrosine and tryptophan biosynthesis
